Methionine and cysteine metabolism in Escherichia coli KTE31
Subsystem of AGORA2 Escherichia coli KTE31, a genome-scale metabolic model of Escherichia coli KTE31, version 2.01. It holds 20 reactions and 22 genes.

1. Methyltransferase, EC 2.1.1.-
   5 Methyltetrahydropteroyltri L glutamate + S-Adenosyl-L-homocysteine + H+ <=> S-Adenosyl-L-methionine + Tetrahydropteroyltri L glutamate  (cytosol)
   Genes: WES_RS20400

2. S-adenosylhomocysteine nucleosidase reversible, EC 3.2.2.9
   S-Adenosyl-L-homocysteine + H2O <=> Adenine + S-Ribosyl-L-homocysteine  (cytosol)
   Genes: WES_RS17045 and WES_RS17045

3. S-ribosylhomocysteine cleavage enzyme, EC 4.4.1.21
   S-Ribosyl-L-homocysteine => 4,5-dihydroxy-2,3-pentanedione + L-homocysteine  (cytosol)
   Genes: WES_RS05250

4. Cystathionine Beta-Synthase, EC 4.2.1.22
   L-homocysteine + L-serine => L-cystathionine + H2O  (cytosol)
   Genes: 1169349.3.2977_5.peg or 1169349.3.2984_5.peg

5. cystathionine b-lyase, EC 4.4.1.8
   L-cystathionine + H2O => L-homocysteine + Ammonium + Pyruvate  (cytosol)
   Genes: 1169349.3.3557_18.peg

6. Methionine Synthase, EC 2.1.1.13
   5-Methyltetrahydrofolate + L-homocysteine => H+ + L-methionine + 5,6,7,8-Tetrahydrofolate  (cytosol)
   Genes: 1169349.3.3989.peg

7. Methionine Adenosyltransferase, EC 2.5.1.6
   ATP + H2O + L-methionine => S-Adenosyl-L-methionine + phosphate + Diphosphate  (cytosol)
   Genes: WES_RS04100

8. L-methionine-S-oxide reductase, reversible, EC 1.8.4.13, 1.8.4.14
   L-Methionine Sulfoxide + Reduced thioredoxin <=> H2O + L-methionine + Oxidized thioredoxin  (cytosol)
   Genes: WES_RS02475

9. cysteine synthase (Thiosulfate), EC 2.5.1.47
   O-Acetyl-L-serine + Reduced thioredoxin + thiosulfate(2-) <=> Acetate + L-cysteine + H+ + Sulfite + Oxidized thioredoxin  (cytosol)
   Genes: WES_RS06325

10. Cysteine Desulfhydrase, EC 4.4.1.1
   L-cysteine + H2O => Hydrogen sulfide + Ammonium + Pyruvate  (cytosol)
   Genes: WES_RS03490

11. cysteine synthase, EC 2.5.1.47
   O-Acetyl-L-serine + Hydrogen sulfide => Acetate + L-cysteine + H+  (cytosol)
   Genes: 1169349.3.2977_5.peg or 1169349.3.2984_5.peg

12. O-Acetyl-L-homoserine succinate-lyase (adding cysteine), EC 2.5.1.48
   O-Acetyl-L-homoserine + L-cysteine => Acetate + L-cystathionine + H+  (cytosol)
   Genes: 1169349.3.4064.peg

13. O-succinylhomoserine lyase reversible, EC 4.2.99.9
   L-cysteine + O-Succinyl-L-homoserine <=> L-cystathionine + H+ + Succinate  (cytosol)
   Genes: WES_RS01065

14. O-succinylhomoserine lyase (elimination), reversible, EC 4.2.99.9
   H2O + O-Succinyl-L-homoserine <=> 2-Oxobutanoate + H+ + Ammonium + Succinate  (cytosol)
   Genes: WES_RS01065

15. 5 methyltetrahydropteroyltriglutamate homocysteine S methyltransferase, EC 2.1.1.14
   5 Methyltetrahydropteroyltri L glutamate + L-homocysteine => L-methionine + Tetrahydropteroyltri L glutamate  (cytosol)
   Genes: 1169349.3.57_18.peg

16. homoserine O-succinyltransferase, EC 2.3.1.46
   L-homoserine + Succinyl-CoA => CoA + O-Succinyl-L-homoserine  (cytosol)
   Genes: 1169349.3.3994.peg

17. RE3009C
   Phosphoadenosine phosphosulfate + Reduced thioredoxin => 2 H+ + adenosine 3,5-bismonophosphate(4-) + Sulfite + Oxidized thioredoxin  (cytosol)
   Genes: WES_RS04925 and unknown gene

18. Serine acetyltransferase (EC 2.3.1.30)
   Acetyl-CoA + L-serine => O-Acetyl-L-serine + CoA  (cytosol)
   Genes: 1169349.3.4134_1.peg or 1169349.3.973_4.peg

19. 2-keto-4-methylthiobutyrate transamination, EC 2.6.1.5, 2.6.1.57
   2-keto-4-methylthiobutyrate + L-glutamate => 2-Oxoglutarate + L-methionine  (cytosol)
   Genes: WES_RS14920

20. L-Serine Ammonia-Lyase Ec:4.3.1.17
   L-serine => Ammonium + Pyruvate  (cytosol)
   Genes: (WES_RS02955 or WES_RS04800 or WES_RS12005) and (WES_RS02955 or WES_RS04800 or WES_RS12005)

Genes: WES_RS20400, WES_RS17045, WES_RS03490, 1169349.3.2977_5.peg, 1169349.3.2984_5.peg, WES_RS06325, 1169349.3.3557_18.peg, 1169349.3.3994.peg, WES_RS04100, 1169349.3.4064.peg, 1169349.3.3989.peg, WES_RS02475, 1169349.3.57_18.peg, WES_RS04925, WES_RS05250, 1169349.3.4134_1.peg, 1169349.3.973_4.peg, WES_RS01065, WES_RS14920, WES_RS02955, WES_RS04800, WES_RS12005